Model Exported from COBRA Toolbox (hongzhonglu/yeast_GEM_multi_omics_analysis): Purine metabolism
Organism: Saccharomyces cerevisiae S288C
87 reactions and 49 genes.

1. 3',5'-cyclic-nucleotide phosphodiesterase (r_0034)
   3',5'-cyclic dAMP + H2O => dAMP + H+  (cytoplasm)
   Genes: PDE2

2. 5'-nucleotidase (dAMP) (r_1614)
   dAMP + H2O => 2'-deoxyadenosine + phosphate  (cytoplasm)
   Genes: YGK1 or YBR242W

3. deoxyadenosine deaminase (r_0328)
   2'-deoxyadenosine + H+ + H2O => 2'-deoxyinosine + ammonium  (cytoplasm)
   Genes: AAH1

4. deoxyadenylate kinase (r_1729)
   ATP + dAMP <=> ADP + dADP  (cytoplasm)
   Genes: FAP7

5. guanylate kinase (GMP:dATP) (r_0529)
   dATP + GMP <=> dADP + GDP  (cytoplasm)
   Genes: GUK1

6. nucleoside diphosphate kinase (r_0796)
   ATP + dADP => ADP + dATP  (cytoplasm)
   Genes: YNK1

7. dATP deamination (r_1723)
   dATP + H+ + H2O => ammonium + dITP  (cytoplasm)

8. nucleoside diphosphate kinase (r_0802)
   ATP + dIDP <=> ADP + dITP  (cytoplasm)
   Genes: YNK1

9. Inosine triphosphate pyrophosphatase (ITPase) (Inosine triphosphatase) (EC 3.6.1.9) (Hydroxylaminopurine sensitivity protein 1) (Non-canonical purine NTP pyrophosphatase) (Non-standard purine NTP pyrophosphatase) (Nucleoside-triphosphate diphosphatase) (Nucleoside-triphosphate pyrophosphatase) (NTPase) (r_4266)
   dATP + H2O => dAMP + diphosphate + H+  (cytoplasm)
   Genes: HAM1
   Note: added after new annotation (PR #142)

10. Endopolyphosphatase (EC 3.6.1.10) (Deoxyadenosine triphosphate phosphohydrolase) (dATP phosphohydrolase) (EC 3.6.1.-) (Exopolyphosphatase) (EC 3.6.1.11) (Phosphate metabolism protein 5) (r_4335)
   dATP + H2O => dADP + H+ + phosphate  (cytoplasm)
   Genes: PPN1
   Note: added after new annotation (PR #142)

11. dADP deamination (r_1725)
   dADP + H+ + H2O => ammonium + dIDP  (cytoplasm)

12. 3',5'-cyclic-nucleotide phosphodiesterase (r_0035)
   3',5'-cyclic IMP + H2O => H+ + IMP  (cytoplasm)
   Genes: PDE2

13. 5'-nucleotidase (IMP) (r_0077)
   H2O + IMP => inosine + phosphate  (cytoplasm)
   Genes: ISN1

14. inosine phosphorylase (r_0951)
   inosine + phosphate <=> alpha-D-ribose 1-phosphate(2-) + hypoxanthine  (cytoplasm)
   Genes: PNP1

15. guanosine phosphorylase (r_0949)
   guanosine + phosphate <=> alpha-D-ribose 1-phosphate(2-) + guanine  (cytoplasm)
   Genes: PNP1

16. adenosine phosphorylase (r_4749)
   adenosine + phosphate <=> adenine + alpha-D-ribose 1-phosphate(2-)  (cytoplasm)
   Genes: PNP1
   Note: New rxns from databases curation (PR #304)

17. adenine deaminase (r_0138)
   adenine + H+ + H2O => ammonium + hypoxanthine  (cytoplasm)
   Genes: AAH1

18. hypoxanthine phosphoribosyltransferase (Hypoxanthine) (r_0562)
   hypoxanthine + PRPP => diphosphate + IMP  (cytoplasm)
   Genes: HPT1

19. adenylosuccinate synthase (r_0153)
   GTP + IMP + L-aspartate => adenylo-succinate + GDP + 2 H+ + phosphate  (cytoplasm)
   Genes: ADE12

20. adenylosuccinate lyase (r_0152)
   adenylo-succinate <=> AMP + fumarate  (cytoplasm)
   Genes: ADE13

21. IMP dehydrogenase (r_0565)
   H2O + IMP + NAD => H+ + NADH + xanthosine-5-phosphate  (cytoplasm)
   Genes: IMD2 or IMD3 or IMD4

22. GMP synthase (r_0514)
   ATP + H2O + L-glutamine + xanthosine-5-phosphate => AMP + diphosphate + GMP + 2 H+ + L-glutamate  (cytoplasm)
   Genes: GUA1

23. guanylate kinase (r_0528)
   ATP + GMP => ADP + GDP  (cytoplasm)
   Genes: GUK1

24. 5'-nucleotidase (XMP) (r_1620)
   H2O + xanthosine-5-phosphate => phosphate + xanthosine  (cytoplasm)

25. inosine monophosphate cyclohydrolase (r_0570)
   phosphoribosyl-formamido-carboxamide <=> H2O + IMP  (cytoplasm)
   Genes: ADE16 or ADE17

26. adenine phosphoribosyltransferase (r_0139)
   adenine + PRPP => AMP + diphosphate  (cytoplasm)
   Genes: APT2 or APT1

27. guanine phosphoribosyltransferase (r_0527)
   guanine + PRPP => diphosphate + GMP  (cytoplasm)
   Genes: HPT1

28. deoxyguanosine phosphorylase (r_4758)
   2'-deoxyguanosine + phosphate <=> guanine + 2-deoxy-D-ribose 1-phosphate  (cytoplasm)
   Genes: PNP1
   Note: New rxns from databases curation (PR #304)

29. insosine kinase (r_1850)
   ATP + inosine => ADP + H+ + IMP  (cytoplasm)

30. 3',5'-cyclic-nucleotide phosphodiesterase (r_0037)
   3',5'-cyclic CMP + H2O => CMP + H+  (cytoplasm)
   Genes: PDE2

31. adenosine monophosphate deaminase (r_0143)
   AMP + H+ + H2O => ammonium + IMP  (cytoplasm)
   Genes: AMD1

32. adenylate cyclase (r_0147)
   ATP => 3',5'-cyclic AMP + diphosphate  (cytoplasm)
   Genes: CYR1

33. 3',5'-cyclic-nucleotide phosphodiesterase (r_0033)
   3',5'-cyclic AMP + H2O => AMP + H+  (cytoplasm)
   Genes: PDE1 or PDE2

34. adenylate kinase (r_0148)
   AMP + ATP => 2 ADP  (cytoplasm)
   Genes: FAP7 or ADK1

35. ATP adenylyltransferase (r_0222)
   ADP + ATP + H+ => P(1),P(4)-bis(5'-adenosyl) tetraphosphate + phosphate  (cytoplasm)
   Genes: APA2

36. ATP adenylyltransferase (r_0223)
   ADP + GTP + H+ => P1-(5'-adenosyl),P4-(5'-guanosyl) tetraphosphate + phosphate  (cytoplasm)
   Genes: APA1

37. ATP adenylyltransferase (r_0224)
   GDP + GTP + H+ => P(1),P(4)-bis(5'-guanosyl) tetraphosphate + phosphate  (cytoplasm)
   Genes: APA1

38. nucleoside diphosphatase (r_0788)
   ADP + H2O => AMP + H+ + phosphate  (cytoplasm)
   Genes: YND1

39. nucleoside diphosphatase (r_0789)
   GDP + H2O => GMP + H+ + phosphate  (cytoplasm)
   Genes: YND1

40. nucleoside diphosphate kinase (r_0800)
   ATP + GDP => ADP + GTP  (cytoplasm)
   Genes: YNK1

41. nucleoside triphosphatase (r_0804)
   GTP + H2O => GDP + H+ + phosphate  (cytoplasm)
   Genes: FUN12 or DNM1 or YND1

42. nucleoside-diphosphatase (GDP), Golgi (r_0810)
   GDP + H2O => GMP + H+ + phosphate  (cytoplasm)
   Genes: GDA1

43. phosphoribosylpyrophosphate amidotransferase (r_0915)
   H2O + L-glutamine + PRPP => 5-phosphoribosylamine + diphosphate + L-glutamate  (cytoplasm)
   Genes: ADE4

44. phosphoribosylglycinamidine synthetase (r_0914)
   5-phosphoribosylamine + ATP + L-glycine => 5-phospho-ribosyl-glycineamide + ADP + H+ + phosphate  (cytoplasm)
   Genes: ADE57

45. glycinamide ribotide transformylase (r_0499)
   10-formyl-THF + 5-phospho-ribosyl-glycineamide => 5'-phosphoribosyl-N-formylglycineamide + H+ + THF  (cytoplasm)
   Genes: ADE8

46. 5'-phosphoribosylformyl glycinamidine synthetase (r_0079)
   5'-phosphoribosyl-N-formylglycineamide + ATP + H2O + L-glutamine => 5'-phosphoribosyl-N-formylglycineamidine + ADP + H+ + L-glutamate + phosphate  (cytoplasm)
   Genes: ADE6

47. phopshoribosylaminoimidazole synthetase (r_0855)
   5'-phosphoribosyl-N-formylglycineamidine + ATP => 5'-phosphoribosyl-5-aminoimidazole + ADP + H+ + phosphate  (cytoplasm)
   Genes: ADE57
   Note: MetaNetX ID curated (PR #220) | alternative MetaNetX ID MNXR108734 (PR #220) | model.S(601,678) curated (PR #222)

48. phosphoribosylaminoimidazole-carboxylase (r_0911)
   5'-phosphoribosyl-5-aminoimidazole + carbon dioxide => H+ + phosphoribosyl-carboxy-aminoimidazole  (cytoplasm)
   Genes: ADE2
   Note: alternative MetaNetX ID MNXR136160 (PR #220) | KEGG ID curated (PR #220) | alternative KEGG ID "R07404, R7405" (PR #220) | model.S(288,700) curated (PR #222) | model.S(324,700) curated (PR #222) | model.S(610,700) curated (PR #222) | model.S(1035,700) curated (PR #222)

49. phosphoribosyl amino imidazolesuccinocarbozamide synthetase (r_0908)
   ATP + L-aspartate + phosphoribosyl-carboxy-aminoimidazole => 5'-phosphoribosyl-4-(N-succinocarboxamide)-5-aminoimidazole + ADP + 2 H+ + phosphate  (cytoplasm)
   Genes: ADE1
   Note: model.S(601,697) curated (PR #222)

50. adenylosuccinate lyase (AICAR) (r_0151)
   5'-phosphoribosyl-4-(N-succinocarboxamide)-5-aminoimidazole => AICAR + fumarate  (cytoplasm)
   Genes: ADE13

51. phosphoribosylaminoimidazolecarboxamide formyltransferase (r_0912)
   10-formyl-THF + AICAR <=> phosphoribosyl-formamido-carboxamide + THF  (cytoplasm)
   Genes: ADE16 or ADE17

52. guanosine phosphorylase (r_0950)
   guanosine + phosphate <=> alpha-D-ribose 1-phosphate(2-) + guanine  (cytoplasm)
   Genes: PNP1

53. ribonucleoside-triphosphate reductase (ATP) (r_0970)
   ATP + H+ + TRX1 => dATP + H2O + TRX1 disulphide  (cytoplasm)
   Genes: TRX2
   Note: alternative MetaNetX ID MNXR137376 (PR #220) | model.S(601,741) curated (PR #222)

54. ribonucleoside-triphosphate reductase (GTP) (r_0972)
   GTP + H+ + TRX1 => dGTP + H2O + TRX1 disulphide  (cytoplasm)
   Genes: TRX2
   Note: alternative MetaNetX ID MNXR137377 (PR #220) | model.S(601,743) curated (PR #222)

55. nucleoside-triphosphatase (dGTP) (r_1975)
   dGTP + H2O => dGDP + H+ + phosphate  (cytoplasm)

56. deoxyguanylate kinase (dGMP:ATP) (r_0330)
   ATP + dGMP <=> ADP + dGDP  (cytoplasm)
   Genes: GUK1

57. nucleoside diphosphate kinase (r_0798)
   ATP + dGDP => ADP + dGTP  (cytoplasm)
   Genes: YNK1

58. 2'-Deoxyguanosine 5'-triphosphate diphosphohydrolase (r_4267)
   dGTP + H2O => dGMP + diphosphate + H+  (cytoplasm)
   Genes: HAM1
   Note: added after new annotation (PR #142)

59. 5'-nucleotidase (dGMP) (r_1616)
   dGMP + H2O => 2'-deoxyguanosine + phosphate  (cytoplasm)
   Genes: YGK1 or YBR242W

60. nucleoside-diphosphatase (dGDP) (r_1974)
   dGDP + H2O => dGMP + H+ + phosphate  (cytoplasm)

61. ribonucleotide reductase (r_0974)
   ADP + H+ + TRX1 => dADP + H2O + TRX1 disulphide  (cytoplasm)
   Genes: RNR1 or RNR4 or RNR3 or RNR2
   Note: alternative MetaNetX ID MNXR137337 (PR #220) | model.S(601,745) curated (PR #222)

62. ribonucleotide reductase (r_0975)
   ADP + H+ + TRX1 => dADP + H2O + TRX1 disulphide  (cytoplasm)
   Genes: RNR1 or RNR4 or RNR3 or RNR2
   Note: alternative MetaNetX ID MNXR137337 (PR #220) | model.S(607,746) curated (PR #222)

63. ribonucleotide reductase (r_0978)
   GDP + H+ + TRX1 => dGDP + H2O + TRX1 disulphide  (cytoplasm)
   Genes: RNR1 or RNR4 or RNR3 or RNR2
   Note: alternative MetaNetX ID MNXR137338 (PR #220) | model.S(601,749) curated (PR #222)

64. ribonucleotide reductase (r_0979)
   GDP + H+ + TRX1 => dGDP + H2O + TRX1 disulphide  (cytoplasm)
   Genes: RNR1 or RNR4 or RNR3 or RNR2
   Note: alternative MetaNetX ID MNXR137338 (PR #220) | model.S(607,750) curated (PR #222)

65. xanthine phosphoribosyltransferase (r_1091)
   9H-xanthine + PRPP => diphosphate + xanthosine-5-phosphate  (cytoplasm)
   Genes: XPT1

66. 5'-nucleotidase (AMP) (r_1613)
   AMP + H2O => adenosine + phosphate  (cytoplasm)

67. adenosine deaminase (r_0140)
   adenosine + H+ + H2O => ammonium + inosine  (cytoplasm)
   Genes: AAH1

68. adenosine kinase (r_0142)
   adenosine + ATP => ADP + AMP + H+  (cytoplasm)
   Genes: ADO1

69. ATP deamination (r_1722)
   ATP + H+ + H2O => ammonium + ITP  (cytoplasm)

70. nucleoside triphosphatase (r_0807)
   H2O + ITP => H+ + IDP + phosphate  (cytoplasm)
   Genes: YND1

71. nucleoside diphosphatase (r_0793)
   H2O + IDP => H+ + IMP + phosphate  (cytoplasm)
   Genes: YND1

72. nucleoside diphosphate kinase (r_0801)
   ATP + IDP => ADP + ITP  (cytoplasm)
   Genes: YNK1

73. ADP deamination (r_1724)
   ADP + H+ + H2O => ammonium + IDP  (cytoplasm)

74. ADP-ribose 1''-phosphate phosphatase (EC 3.1.3.84) (EC 3.2.2.-) ([Protein ADP-ribosylglutamate] hydrolase) (r_4157)
   H2O + ADP-D-ribose 1''-phosphate <=> phosphate + ADP-ribose  (cytoplasm)
   Genes: POA1 or PDL32
   Note: added after new annotation (PR #142)

75. ADP-ribose pyrophosphatase (EC 3.6.1.13) (ADP-ribose diphosphatase) (ADP-ribose phosphohydrolase) (Adenosine diphosphoribose pyrophosphatase) (ADPR-PPase) (r_4160)
   H2O + ADP-ribose <=> AMP + 2 H+ + D-ribofuranose 5-phosphate  (cytoplasm)
   Genes: YSA1
   Note: added after new annotation (PR #142)

76. nucleoside-triphosphate diphosphohydrolase (r_4265)
   H2O + ribonucleoside 5'-triphosphate => diphosphate + H+ + ribonucleoside 5'-phosphate  (cytoplasm)
   Genes: HAM1
   Note: added after new annotation (PR #142)

77. dTTP diphosphohydrolase (r_4268)
   dTTP + H2O => diphosphate + dTMP + H+  (cytoplasm)
   Genes: HAM1
   Note: added after new annotation (PR #142)

78. Inosine triphosphate pyrophosphatase (ITPase) (Inosine triphosphatase) (EC 3.6.1.9) (Hydroxylaminopurine sensitivity protein 1) (Non-canonical purine NTP pyrophosphatase) (Non-standard purine NTP pyrophosphatase) (Nucleoside-triphosphate diphosphatase) (Nucleoside-triphosphate pyrophosphatase) (NTPase) (r_4269)
   H2O + 2'-deoxyribonucleoside 5'-triphosphate <=> diphosphate + H+ + 2'-deoxyribonucleoside 5'-phosphate  (cytoplasm)
   Genes: HAM1
   Note: added after new annotation (PR #142)

79. Polyphosphate phosphohydrolase (r_4333)
   H2O + polyphosphate <=> H+ + 2 phosphate  (cytoplasm)
   Genes: PPX1 or PPN1
   Note: added after new annotation (PR #142)

80. alkaline phosphatase (r_4345)
   H2O + guanosine 2'-monophosphate => guanosine + phosphate  (cytoplasm)

81. guanosine kinase (r_1821)
   ATP + guanosine => ADP + GMP + H+  (cytoplasm)

82. Guanosine 3'-phosphate phosphohydrolase (r_4347)
   H2O + 3'-GMP => guanosine + phosphate  (cytoplasm)

83. adenosine 3'-phosphate phosphohydrolase (r_4376)
   H2O + 3'-AMP => adenosine + phosphate  (cytoplasm)

84. Triphosphate phosphohydrolase (r_4403)
   H2O + triphosphate => diphosphate + phosphate  (cytoplasm)
   Genes: PPX1 or PPN1

85. alkaline phosphatase (r_4495)
   adenosine 2'-phosphate + H2O => adenosine + phosphate  (cytoplasm)

86. guanylate cyclase (r_4766)
   GTP => 3',5'-cyclic GMP + diphosphate  (cytoplasm)
   Genes: CYR1
   Note: New rxns from databases curation (PR #304)

87. 3',5'-cyclic-nucleotide phosphodiesterase (r_0036)
   3',5'-cyclic GMP + H2O => GMP + H+  (cytoplasm)
   Genes: PDE2